Transport, extracellular in an organism or community that the file does not name
Subsystem of B_bin.31 (SizheQiu/OralMicroIX), a genome-scale metabolic model of an organism or community that the file does not name. It holds 25 reactions and 19 genes.
The model file names no subsystems; reactions are grouped by the subsystem or pathway that their identifiers have in BiGG, VMH, KEGG or MetaCyc, so a group may be only a fragment of its pathway.

- Acetaldehyde [extracellular space] <-> Acetaldehyde [cytosol]. Acetaldehyde reversible transport, spontaneous (no gene).
- N-Acetyl-D-mannosamine [extracellular space] + Phosphoenolpyruvate [cytosol] -> N-Acetyl-D-mannosamine 6-phosphate [cytosol] + Pyruvate [cytosol]. N-acetyl-D-mannosamine transport via PTS, encoded by k141_312722_length_20411_cov_11_9598_15 or k141_3664106_length_15738_cov_13_5425_3.
- Adenine [extracellular space] + H+ [extracellular space] -> Adenine [cytosol] + H+ [cytosol]. Adenine transport in via proton symport, no gene assigned.
- L-Alanine [extracellular space] + H+ [extracellular space] -> L-Alanine [cytosol] + H+ [cytosol]. L alanine reversible transport via proton symport, encoded by k141_1917406_length_1407_cov_14_0000_1.
- L-Alanine [extracellular space] + Sodium [extracellular space] -> L-Alanine [cytosol] + Sodium [cytosol]. Alanine-Sodium symporter, encoded by k141_1917406_length_1407_cov_14_0000_1 or k141_621187_length_14237_cov_13_9852_2.
- L-Arabinose [extracellular space] <-> L-Arabinose [cytosol]. L arabinoase extracellular transport, no gene assigned.
- Biotin [extracellular space] + H+ [extracellular space] -> Biotin [cytosol] + H+ [cytosol]. Biotin uptake, encoded by k141_712306_length_4736_cov_9_5097_5.
- Benzoate [extracellular space] <-> Benzoate [cytosol]. Benzoate transport (diffusion), spontaneous (no gene).
- CO2 [extracellular space] <-> CO2 [cytosol]. CO2 transporter via diffusion, spontaneous (no gene).
- Cytidine [extracellular space] + Sodium [extracellular space] -> Cytidine [cytosol] + Sodium [cytosol]. Cytidine transport in via sodium symport, no gene assigned.
- ATP [cytosol] + Deoxyribose [extracellular space] + H2O [cytosol] -> ADP [cytosol] + Deoxyribose [cytosol] + H+ [cytosol] + Phosphate [cytosol]. Deoxyribose transport via ABC system, encoded by k141_38759_length_19684_cov_13_4243_2.
- Fe2+ [extracellular space] -> Fe2+ [cytosol]. Iron  II  transport, encoded by k141_1062341_length_29141_cov_13_0000_21 or k141_2092953_length_1030_cov_7_5658_1 or k141_2443923_length_4031_cov_12_9321_1 or k141_2804093_length_3324_cov_30_2080_2 or k141_2804093_length_3324_cov_30_2080_3 or k141_38759_length_19684_cov_13_4243_4.
- N-Formimidoyl-L-glutamate [cytosol] <-> N-Formimidoyl-L-glutamate [extracellular space]. Transport of N-Formimidoyl-L-Glutamate, no gene assigned.
- D-Fructose [extracellular space] + Phosphoenolpyruvate [cytosol] -> D-Fructose 6-phosphate [cytosol] + Pyruvate [cytosol]. Fructose transport via PEP:Pyr PTS (f6p generating), encoded by k141_38188_length_11652_cov_10_9171_3.
- Glycolaldehyde [extracellular space] <-> Glycolaldehyde [cytosol]. Glycoaldehydye reversible transport, no gene assigned.
- Guanine [extracellular space] <-> Guanine [cytosol]. Guanine transport, encoded by k141_1271942_length_18789_cov_13_2295_7.
- H2O [extracellular space] <-> H2O [cytosol]. H2O transport via diffusion, spontaneous (no gene).
- H+ [extracellular space] + Potassium [extracellular space] -> H+ [cytosol] + Potassium [cytosol]. Potassium reversible transport  via proton symport, encoded by k141_2915690_length_5580_cov_9_4137_4.
- Nicotinate [extracellular space] <-> Nicotinate [cytosol]. Nicotinic acid transport, encoded by k141_3275475_length_12223_cov_15_0000_6.
- H+ [extracellular space] + Sodium [cytosol] -> H+ [cytosol] + Sodium [extracellular space]. Sodium proton antiporter  HNA is 11, encoded by k141_4496_length_2976_cov_10_2155_2 or k141_939673_length_32393_cov_13_7862_4.
- Ornithine [cytosol] + Putrescine [extracellular space] <-> Ornithine [extracellular space] + Putrescine [cytosol]. Putrescine/ornithine antiporter, no gene assigned.
- H+ [extracellular space] + Spermidine [cytosol] -> H+ [cytosol] + Spermidine [extracellular space]. Spermidine transport in via proton antiport, no gene assigned.
- H+ [extracellular space] + Succinate [extracellular space] -> H+ [cytosol] + Succinate [cytosol]. Succinate transport via proton symport, encoded by k141_1983299_length_1982_cov_10_0223_2.
- Thymine [extracellular space] <-> Thymine [cytosol]. Thymine reversible transport via facilated diffusion, encoded by k141_1271942_length_18789_cov_13_2295_7.
- Uracil [extracellular space] <-> Uracil [cytosol]. Uracil transport via facilated diffusion, encoded by k141_1271942_length_18789_cov_13_2295_7.